AGORA2 Paraclostridium bifermentans WYM: Pyrimidine synthesis
Organism: Paraclostridium bifermentans WYM
22 reactions and 18 genes.
Reactions are grouped by the subsystem they have in other AGORA2 strains.

1. Carbamoyl-Phosphate Synthase (Glutamine-Hydrolysing) (CBPS), EC 6.3.5.5
   2 ATP + L-glutamine + H2O + Bicarbonate → 2 ADP + Carbamoyl phosphate + L-glutamate + 2 H+ + phosphate  (cytoplasm)
   Genes: Paraclostridium_bifermentans_WYM__.RAST.CDS.1152 and Paraclostridium_bifermentans_WYM__.RAST.CDS.1151
   Rhea 18636; KEGG R00575; MetaNetX MNXR96485

2. aspartate carbamoyltransferase (ASPCT), EC 2.1.3.2
   L-aspartate + Carbamoyl phosphate → N-Carbamoyl-L-aspartate + H+ + phosphate  (cytoplasm)
   Genes: Paraclostridium_bifermentans_WYM__.RAST.CDS.426
   Rhea 20016; KEGG R01397; MetaNetX MNXR96080

3. Dihydroorotase (DHORTS), EC 3.5.2.3
   (S)-dihydroorotate + H2O ⇌ N-Carbamoyl-L-aspartate + H+  (cytoplasm)
   Genes: Paraclostridium_bifermentans_WYM__.RAST.CDS.425
   Rhea 24299; KEGG R01993; MetaNetX MNXR97428

4. dihydoorotic acid dehydrogenase (quinone8) (DHORD2), EC 1.3.5.2
   (S)-dihydroorotate + Ubiquinone-8 → Orotate + Ubiquinol-8  (cytoplasm)
   Genes: (Paraclostridium_bifermentans_WYM__.RAST.CDS.423 or Paraclostridium_bifermentans_WYM__.RAST.CDS.1184) and Paraclostridium_bifermentans_WYM__.RAST.CDS.424
   MetaNetX MNXR68704

5. Orotidine-5-phosphate pyrophosphate phosphoribosyltransferase (OROTPT), EC 2.4.2.10
   Orotate + 5-Phospho-alpha-D-ribose 1-diphosphate → Orotidine 5-phosphate + Diphosphate  (cytoplasm)
   Genes: Paraclostridium_bifermentans_WYM__.RAST.CDS.422
   MetaNetX MNXR69599

6. Orotidine-5-Phosphate Decarboxylase (OMPDC), EC 4.1.1.23
   H+ + Orotidine 5-phosphate → CO2 + UMP  (cytoplasm)
   Genes: Paraclostridium_bifermentans_WYM__.RAST.CDS.1153
   Rhea 11599; KEGG R00965; MetaNetX MNXR102190

7. dihydroorotic acid (menaquinone-8) (DHORD5), EC 1.3.5.2
   (S)-dihydroorotate + Menaquinone 8 → Menaquinol 8 + Orotate  (cytoplasm)
   Genes: (Paraclostridium_bifermentans_WYM__.RAST.CDS.1184 or Paraclostridium_bifermentans_WYM__.RAST.CDS.423) and Paraclostridium_bifermentans_WYM__.RAST.CDS.424
   MetaNetX MNXR26702

8. Uridine Kinase (ATP:Uridine) (URIK1), EC 2.7.1.213, 2.7.1.48
   ATP + Uridine → ADP + H+ + UMP  (cytoplasm)
   Genes: Paraclostridium_bifermentans_WYM__.RAST.CDS.1045 or Paraclostridium_bifermentans_WYM__.RAST.CDS.47
   KEGG R00964; MetaNetX MNXR105162

9. cytidine kinase (dCTP:Cytidine) (URIK10), EC 2.7.1.48
   Cytidine + dCTP → CMP + dCDP + H+  (cytoplasm)
   Genes: Paraclostridium_bifermentans_WYM__.RAST.CDS.1045
   MetaNetX MNXR73903

10. cytidine kinase (dUTP:Cytidine) (URIK11), EC 2.7.1.48
   Cytidine + dUTP → CMP + dUDP + H+  (cytoplasm)
   Genes: Paraclostridium_bifermentans_WYM__.RAST.CDS.1045
   MetaNetX MNXR73904

11. cytidine kinase (dATP:Cytidine) (URIK12), EC 2.7.1.48
   Cytidine + dATP → CMP + dADP + H+  (cytoplasm)
   Genes: Paraclostridium_bifermentans_WYM__.RAST.CDS.1045
   MetaNetX MNXR59265

12. cytidine kinase (dGTP:Cytidine) (URIK13), EC 2.7.1.48
   Cytidine + dGTP → CMP + dGDP + H+  (cytoplasm)
   Genes: Paraclostridium_bifermentans_WYM__.RAST.CDS.1045
   MetaNetX MNXR73843

13. cytidine kinase (dTTP:Cytidine) (URIK14), EC 2.7.1.48
   Cytidine + dTTP → CMP + dTDP + H+  (cytoplasm)
   Genes: Paraclostridium_bifermentans_WYM__.RAST.CDS.1045
   MetaNetX MNXR73844

14. uridine kinase (GTP:Uridine) (URIK2), EC 2.7.1.48
   GTP + Uridine → GDP + H+ + UMP  (cytoplasm)
   Genes: Paraclostridium_bifermentans_WYM__.RAST.CDS.1045 or Paraclostridium_bifermentans_WYM__.RAST.CDS.47
   KEGG R00968; MetaNetX MNXR105163

15. uridine kinase (ITP:Uridine) (URIK3), EC 2.7.1.48
   ITP(3-) + Uridine → H+ + IDP(3-) + UMP  (cytoplasm)
   Genes: Paraclostridium_bifermentans_WYM__.RAST.CDS.1045 or Paraclostridium_bifermentans_WYM__.RAST.CDS.47
   KEGG R00970; MetaNetX MNXR105164

16. uridine kinase (UTP:Uridine) (URIK4), EC 2.7.1.48
   Uridine + UTP → H+ + UDP + UMP  (cytoplasm)
   Genes: Paraclostridium_bifermentans_WYM__.RAST.CDS.1045
   MetaNetX MNXR73712

17. uridine kinase (dCTP:Uridine) (URIK5), EC 2.7.1.48
   dCTP + Uridine → dCDP + H+ + UMP  (cytoplasm)
   Genes: Paraclostridium_bifermentans_WYM__.RAST.CDS.1045
   MetaNetX MNXR73895

18. uridine kinase (dUTP:Uridine) (URIK6), EC 2.7.1.48
   dUTP + Uridine → dUDP + H+ + UMP  (cytoplasm)
   Genes: Paraclostridium_bifermentans_WYM__.RAST.CDS.1045
   MetaNetX MNXR73896

19. uridine kinase (dATP:Uridine) (URIK7), EC 2.7.1.48
   dATP + Uridine → dADP + H+ + UMP  (cytoplasm)
   Genes: Paraclostridium_bifermentans_WYM__.RAST.CDS.1045
   MetaNetX MNXR59266

20. uridine kinase (dGTP:Uridine) (URIK8), EC 2.7.1.48
   dGTP + Uridine → dGDP + H+ + UMP  (cytoplasm)
   Genes: Paraclostridium_bifermentans_WYM__.RAST.CDS.1045
   MetaNetX MNXR73814

21. uridine kinase (dTTP:Uridine) (URIK9), EC 2.7.1.48
   dTTP + Uridine → dTDP + H+ + UMP  (cytoplasm)
   Genes: Paraclostridium_bifermentans_WYM__.RAST.CDS.1045
   MetaNetX MNXR73845

22. yUMP synthetase (YUMPS), EC 4.2.1.70
   alpha-D-Ribose 5-phosphate + uracil ⇌ H2O + Pseudouridine 5-phosphate  (cytoplasm)
   Genes: ((Paraclostridium_bifermentans_WYM__.RAST.CDS.2451 or Paraclostridium_bifermentans_WYM__.RAST.CDS.2994) and Paraclostridium_bifermentans_WYM__.RAST.CDS.2110) or (unknown gene and Paraclostridium_bifermentans_WYM__.RAST.CDS.2277 and (Paraclostridium_bifermentans_WYM__.RAST.CDS.1900 or Paraclostridium_bifermentans_WYM__.RAST.CDS.98) and unknown gene and Paraclostridium_bifermentans_WYM__.RAST.CDS.36 and unknown gene)
   MetaNetX MNXR70083